Biosynthesis of unsaturated fatty acids in Campylobacter curvus (strain 525.92)
Subsystem of Path2Models BMID000000141937, a genome-scale metabolic model of Campylobacter curvus (strain 525.92). It holds 6 reactions and 9 genes.
The model assigns no subsystems; reactions are grouped by the KEGG pathway of their KEGG reaction, so a group may be only a fragment of its pathway. Arrows are two-way because the pipeline did not curate directions.

reaction | equation | compartment | EC | gene rule | PMID
MNXR1839_i: R07765 | H(+) + NADH(2-) + (2E)-Octadecenoyl-[acp] ⇌ Octadecanoyl-[acyl-carrier protein] + NAD(+) | intracellular | 1.3.1.93 | CCV52592_1245 | -
MNXR148_i: R07764 | H2O + (2E)-Octadecenoyl-[acp] ⇌ 3-Hydroxyoctadecanoyl-[acp] | intracellular | 4.2.1.134 | CCV52592_0865 | -
MNXR192_i: R07763 | H(+) + 3-Oxostearoyl-[acp] + NADPH ⇌ 3-Hydroxyoctadecanoyl-[acp] + NADP(+) | intracellular | 1.1.1.100 | CCV52592_1043 or CCV52592_1164 | -
MNXR60504_i: R07759 | H(+) + 3-oxooctadecanoyl-CoA(4-) + NADPH ⇌ 3-hydroxyoctadecanoyl-CoA(4-) + NADP(+) | intracellular | 1.1.1.-, 1.1.1.211, 1.1.1.330 | CCV52592_1043 or CCV52592_1164 | -
MNXR36453_i: R07762 | CO(2) + 3-Oxostearoyl-[acp] + holo-[acyl-carrier protein] ⇌ carboxyacetyl-[acyl-carrier protein] + palmitoyl-[acyl-carrier protein] | intracellular | 2.3.1.179, 2.3.1.199, 2.3.1.41 | CCV52592_1163 or CCV52592_1166 | -
MNXR1988_i: Palmitoyl-CoA hydrolase | H2O + palmitoyl-CoA ⇌ H(+) + palmitate + CoA | intracellular | 3.1.2.2, 3.1.2.22 | CCV52592_1642 or CCV52592_1489 or MetaCyc_GJ9P_361_MONOMER | -

Genes: CCV52592_1245, CCV52592_0865, CCV52592_1163, CCV52592_1166, CCV52592_1043, CCV52592_1164, CCV52592_1642, CCV52592_1489, MetaCyc_GJ9P_361_MONOMER